One subsystem of SRR9219846.asm1 (Gibbons-Lab/2021_microbiome_course_data), a genome-scale metabolic model of an organism or community that the file does not name: 20 reactions and 40 genes.
The model file names no subsystems; reactions are grouped by the subsystem or pathway that their identifiers have in BiGG, VMH, KEGG or MetaCyc, so a group may be only a fragment of its pathway.

reaction | equation | compartment | EC | gene rule | PMID
3-sulfino-alanine transaminase (irreversible) | 3-Sulfino-L-alanine + 2-Oxoglutarate + H+ ⇌ 3-Sulfinopyruvate + L-Glutamate | cytosol | 2.6.1.1 | k141_20_20 or k141_4_28 or k141_68_19 | -
Alanyl aminopeptidase (cys-gly) | Cys Gly + H2O → L-Cysteine + Glycine | cytosol | 3.4.11.1, 3.4.11.2, 3.4.11.23, 3.4.13.-, 3.4.13.18 | k141_155_10 or k141_203_9 or k141_20_24 or k141_214_24 or k141_261_2 or k141_261_9 or (k141_203_9 and k141_29_33) | -
Cysteine Desulfhydrase | L-Cysteine + H2O → Hydrogen sulfide + Ammonium + Pyruvate | cytosol | 4.4.1.1, 4.4.1.28, 4.4.1.8 | k141_121_20 or k141_218_2 or k141_230_43 or k141_258_74 or k141_270_13 or k141_277_27 or k141_90_38 | -
Cysteine synthase | O-Acetyl-L-serine + Hydrogen sulfide → Acetate + L-Cysteine + H+ | cytosol | 2.5.1.47, 2.5.1.65 | k141_288_12 or k141_288_18 | -
Cysteine desulfurase | L-Cysteine ⇌ L-Alanine + Sulfur | cytosol | - | k141_261_9 | -
Cysteine transaminase | 2-Oxoglutarate + L-Cysteine → L-Glutamate + Mercaptopyruvate | cytosol | 2.6.1.1, 2.6.1.3 | k141_20_20 or k141_222_27 or k141_277_43 or k141_4_28 or k141_68_19 | -
3-mercaptopyruvate sulfurtransferase | Hydrogen cyanide + Mercaptopyruvate → H+ + Pyruvate + Thiocyanate | cytosol | 2.8.1.2 | k141_114_1 or k141_133_66 | -
Cysteine synthase | O-Acetyl-L-serine + Hydrogen sulfide → Acetate + L-Cysteine + H+ | cytosol | 2.5.1.47, 2.5.1.65 | k141_288_12 | -
ASPA2 | 3-Sulfino-L-alanine + 2-Oxoglutarate + H+ → 3-Sulfinopyruvate + L-Glutamate | cytosol | - | k141_222_27 | -
D-cysteine desulfhydrase | D-Cysteine + H2O → Hydrogen sulfide + Ammonium + Pyruvate | cytosol | 4.4.1.15 | k141_270_13 | -
Sulfate adenyltransferase | ATP + GTP + H2O + Sulfate → Adenosine 5'-phosphosulfate + GDP + Phosphate + Diphosphate | cytosol | 2.7.7.4 | k141_47_98 and k141_47_99 | -
Adenylyl-sulfate kinase | Adenosine 5'-phosphosulfate + ATP → ADP + H+ + 3'-Phosphoadenylyl sulfate | cytosol | 2.7.1.25 | k141_47_97 or k141_47_98 or (k141_47_98 and k141_47_99) | -
Phosphoadenylyl-sulfate reductase (thioredoxin) | 3'-Phosphoadenylyl sulfate + Reduced thioredoxin → 2 H+ + Adenosine 3',5'-bisphosphate + Sulfite + Oxidized thioredoxin | cytosol | 1.8.4.8 | k141_222_25 or k141_261_63 or k141_47_110 or k141_59_18 or k141_99_16 or (k141_261_63 and k141_47_110) or (k141_47_110 and k141_99_16) | -
3',5'-bisphosphate nucleotidase | H2O + Adenosine 3',5'-bisphosphate → AMP + Phosphate | cytosol | 3.1.3.7, 3.1.3.97 | k141_25_18 or k141_47_91 | -
Sulfite reductase (NADPH2) | 5 H+ + 3 Nicotinamide adenine dinucleotide phosphate - reduced + Sulfite → 3 H2O + Hydrogen sulfide + 3 Nicotinamide adenine dinucleotide phosphate | cytosol | 1.8.1.2 | k141_47_111 or k141_47_112 or (k141_47_111 and k141_47_112) | -
Phosphoadenylyl-sulfate reductase (glutaredoxin) | Glutaredoxin (reduced) + 3'-Phosphoadenylyl sulfate → Glutaredoxin (oxidized) + 2 H+ + Adenosine 3',5'-bisphosphate + Sulfite | cytosol | 1.8.4.8 | k141_116_53 or k141_258_41 or k141_280_28 or k141_47_110 or (k141_116_53 and k141_47_110) or (k141_251_81 and k141_47_110) or (k141_258_41 and k141_47_110) or (k141_280_28 and k141_47_110) | -
Serine O-acetyltransferase | Acetyl-CoA + L-Serine ⇌ O-Acetyl-L-serine + Coenzyme A | cytosol | 2.3.1.30 | k141_116_56 | -
Cysteine synthase  Thiosulfate | O-Acetyl-L-serine + Reduced thioredoxin + Thiosulfate → Acetate + L-Cysteine + H+ + Sulfite + Oxidized thioredoxin | cytosol | 2.5.1.47, 2.5.1.49, 4.2.99.8 | k141_288_12 or k141_288_18 | -
O-acetyl-L-serine sulfhydrylase | O-Acetyl-L-serine + Thiosulfate → Acetate + S-Sulfo-L-cysteine | cytosol | 2.5.1.47 | k141_230_43 or k141_288_12 or k141_288_18 | -
S-sulfo-L-cysteine sulfite lyase | 2 Reduced glutathione + S-Sulfo-L-cysteine → L-Cysteine + Oxidized glutathione + H+ + Sulfite | cytosol | - | - | -

Genes: k141_20_20, k141_4_28, k141_68_19, k141_47_97, k141_47_98, k141_47_99, k141_288_12, k141_288_18, k141_155_10, k141_203_9, k141_20_24, k141_214_24, k141_261_2, k141_261_9, k141_29_33, k141_222_27, k141_25_18, k141_47_91, k141_270_13, k141_121_20, k141_218_2, k141_230_43, k141_258_74, k141_277_27, k141_90_38, k141_277_43, k141_114_1, k141_133_66, k141_222_25, k141_261_63, k141_47_110, k141_59_18, k141_99_16, k141_116_53, k141_258_41, k141_280_28, k141_251_81, k141_116_56, k141_47_111, k141_47_112

Subsystem: Cysteine Metabolism